Valine, leucine and isoleucine biosynthesis in Chlorobium limicola (strain DSM 245 / NBRC 103803)
Subsystem of Path2Models BMID000000141153, a genome-scale metabolic model of Chlorobium limicola (strain DSM 245 / NBRC 103803). It holds 24 reactions and 18 genes.
The model assigns no subsystems; reactions are grouped by the KEGG pathway of their KEGG reaction, so a group may be only a fragment of its pathway. Arrows are two-way because the pipeline did not curate directions.

- H2O + citraconate(2-) <=> D-erythro-3-methylmalate(2-) in the intracellular. R03898 (EC 4.2.1.35), encoded by Clim_0736 or Clim_0737.
- NADH(2-) + CO(2) + 2-oxobutanoate <=> D-erythro-3-methylmalate(2-) + NAD(+) in the intracellular. (2R,3S)-3-methylmalate:NAD+ oxidoreductase (EC 1.1.1.85, 1.1.1.n5), encoded by Clim_0738.
- H(+) + NADH(2-) + (2S)-2-isopropyl-3-oxosuccinate(2-) <=> NAD(+) + (2R,3S)-3-isopropylmalate(2-) in the intracellular. 3-Isopropylmalate:NAD+ oxidoreductase (EC 1.1.1.85), encoded by Clim_0738 or MetaCyc_GHUH_766_MONOMER.
- (2R,3S)-3-isopropylmalate(2-) <=> 2-isopropylmaleate(2-) + H2O in the intracellular. 3-Isopropylmalate hydro-lyase (EC 4.2.1.33), encoded by Clim_0736 or Clim_0737 or MetaCyc_GHUH_764_MONOMER or MetaCyc_GHUH_765_MONOMER.
- (2S)-2-isopropylmalate(2-) <=> 2-isopropylmaleate(2-) + H2O in the intracellular. 2-Isopropylmalate hydro-lyase (EC 4.2.1.33), encoded by Clim_0736 or Clim_0737 or MetaCyc_GHUH_764_MONOMER or MetaCyc_GHUH_765_MONOMER.
- H(+) + NADH(2-) + NH4(+) + 4-methyl-2-oxopentanoate <=> L-leucine zwitterion + H2O + NAD(+) in the intracellular. L-leucine:NAD+ oxidoreductase (deaminating) (EC 1.4.1.9), encoded by Clim_1869.
- 4-methyl-2-oxopentanoate + L-glutamate <=> L-leucine zwitterion + 2-oxoglutarate in the intracellular. L-Leucine:2-oxoglutarate aminotransferase (EC 2.6.1.42, 2.6.1.6, 2.6.1.67), encoded by Clim_1869 or MetaCyc_GHUH_1916_MONOMER.
- 3-methyl-2-oxobutanoate + L-glutamate <=> L-valine zwitterion + 2-oxoglutarate in the intracellular. L-Valine:2-oxoglutarate aminotransferase (EC 2.6.1.42, 2.6.1.6), encoded by Clim_1869 or MetaCyc_GHUH_1916_MONOMER.
- 2-oxoglutarate + L-isoleucine zwitterion <=> (S)-3-methyl-2-oxovalerate + L-glutamate in the intracellular. L-Isoleucine:2-oxoglutarate aminotransferase (EC 2.6.1.42, 2.6.1.67), encoded by Clim_1869 or MetaCyc_GHUH_1916_MONOMER.
- H2O + (S)-3-methyl-2-oxovalerate <=> (2R,3R)-2,3-dihydroxy-3-methylpentanoate in the intracellular. (R)-2,3-Dihydroxy-3-methylpentanoate hydro-lyase (EC 4.2.1.9), encoded by Clim_0742 or MetaCyc_GHUH_770_MONOMER.
- H(+) + (R)-3-hydroxy-3-methyl-2-oxopentanoate + NADPH <=> (2R,3R)-2,3-dihydroxy-3-methylpentanoate + NADP(+) in the intracellular. (R)-2,3-Dihydroxy-3-methylpentanoate:NADP+ oxidoreductase (isomerizing) (EC 1.1.1.86), encoded by Clim_0739.
- H(+) + 3-hydroxy-3-methyl-2-oxobutanoate + NADPH <=> NADP(+) + 2,3-dihydroxy-3-methylbutanoate in the intracellular. (R)-2,3-Dihydroxy-3-methylbutanoate:NADP+ oxidoreductase (isomerizing) (EC 1.1.1.86), encoded by Clim_0739.
- 2,3-dihydroxy-3-methylbutanoate <=> H2O + 3-methyl-2-oxobutanoate in the intracellular. 2,3-Dihydroxy-3-methylbutanoate hydro-lyase (EC 4.2.1.9), encoded by Clim_0742 or MetaCyc_GHUH_770_MONOMER.
- H2O + acetyl-CoA(4-) + 3-methyl-2-oxobutanoate <=> H(+) + CoA + (2S)-2-isopropylmalate(2-) in the intracellular. acetyl-CoA:3-methyl-2-oxobutanoate C-acetyltransferase (thioester-hydrolysing, carboxymethyl-forming) (EC 2.3.3.13, 4.1.3.12), encoded by Clim_0735 or Clim_2319 or MetaCyc_GHUH_2369_MONOMER.
- 3-methyl-2-oxobutanoate + L-alanine zwitterion <=> L-valine zwitterion + pyruvate in the intracellular. L-Valine:pyruvate aminotransferase (EC 2.6.1.66), encoded by Clim_1869.
- H(+) + 2-oxobutanoate + pyruvate <=> (S)-2-hydroxy-2-ethyl-3-oxobutanoate + CO(2) in the intracellular. pyruvate:2-oxobutanoate acetaldehydetransferase (decarboxylating) (EC 2.2.1.6, 4.1.3.18), encoded by Clim_0740 or Clim_0741 or MetaCyc_GHUH_768_MONOMER or MetaCyc_GHUH_769_MONOMER.
- (S)-2-hydroxy-2-ethyl-3-oxobutanoate <=> (R)-3-hydroxy-3-methyl-2-oxopentanoate in the intracellular. (S)-2-Aceto-2-hydroxybutanoate:NADP+ oxidoreductase (isomerizing) (EC 1.1.1.86, 5.4.99.3), encoded by Clim_0739.
- H(+) + 2 pyruvate <=> CO(2) + 2-acetyllactate in the intracellular. pyruvate:pyruvate acetaldehydetransferase (decarboxylating) (EC 2.2.1.6, 4.1.3.18), encoded by Clim_0740 or Clim_0741 or MetaCyc_GHUH_768_MONOMER or MetaCyc_GHUH_769_MONOMER.
- 3-hydroxy-3-methyl-2-oxobutanoate <=> 2-acetyllactate in the intracellular. 2-Acetolactate methylmutase (EC 1.1.1.86, 5.4.99.3), encoded by Clim_0739.
- H(+) + (2S)-2-isopropyl-3-oxosuccinate(2-) <=> CO(2) + 4-methyl-2-oxopentanoate in the intracellular. R01652 (EC 1.1.1.85), encoded by Clim_0738.
- H(+) + NADH(2-) + NH4(+) + 3-methyl-2-oxobutanoate <=> L-valine zwitterion + H2O + NAD(+) in the intracellular. L-Valine:NAD+ oxidoreductase(deaminating) (EC 1.4.1.23, 1.4.1.9), encoded by Clim_1869.
- H2O + L-isoleucine zwitterion + NAD(+) <=> H(+) + NADH(2-) + NH4(+) + (S)-3-methyl-2-oxovalerate in the intracellular. L-Isoleucine:NAD+ oxidoreductase(deaminating) (EC 1.4.1.9), encoded by Clim_1869.
- NH4(+) + 2-oxobutanoate <=> L-threonine zwitterion in the intracellular. L-threonine ammonia-lyase (2-oxobutanoate-forming) (EC 4.3.1.19), no gene assigned.
- H2O + citraconate(2-) <=> D-citramalate(2-) in the intracellular. (R)-2-Methylmalate hydro-lyase (EC 4.2.1.35), encoded by Clim_0736 or Clim_0737.